2862_or_mb1_mdr_rdr_dp_mb2_lib_bz_fix (JorgeAEP/JorgeEspejel_MasterThesis): PHAs Metabolism
Organism: an organism or community that the file does not name
79 reactions and 5 genes.
The model file names no subsystems; reactions are grouped by the subsystem or pathway that their identifiers have in BiGG, VMH, KEGG or MetaCyc, so a group may be only a fragment of its pathway.

1. 3 Hydroxyacyl ACPCoA Transacylase (3HAACOAT140)
   (R)-3-Hydroxytetradecanoyl-[acyl-carrier protein] + Coenzyme A <-> Acyl carrier protein + (R)-3-hydroxytetradecanoyl-coa  (cytosol)

2. 3 hydroxyacyl Coa dehydratase   3R  3 hydroxytetradecanoyl CoA (RECOAH6)
   (R)-3-hydroxytetradecanoyl-coa <-> H2O + Trans-Tetradec-2-enoyl-CoA  (cytosol)
   Genes: KJDHPH_04854

3. 3R  3 Hydroxyacyl CoANADP oxidoreductase (RHACOAR140), EC 1.1.1.36
   3-Oxotetradecanoyl-CoA + H+ + Nicotinamide adenine dinucleotide phosphate - reduced <-> (R)-3-hydroxytetradecanoyl-coa + Nicotinamide adenine dinucleotide phosphate  (cytosol)
   Genes: KJDHPH_02055

4. R 3 Hydroxyacid Acyl CoA Synthetase  C100 (ACSPHAC100)
   3 hydroxydecanoic acid + ATP + Coenzyme A -> (R)-Hydroxydecanoyl-CoA + AMP + Diphosphate  (cytosol)
   Genes: KJDHPH_00251 or KJDHPH_03500 or KJDHPH_04843

5. 3 hydroxyacyl Coa dehydratase   3R  3 hydroxydecanoyl CoA (RECOAH4)
   (R)-Hydroxydecanoyl-CoA <-> Trans-Dec-2-enoyl-CoA + H2O  (cytosol)
   Genes: KJDHPH_04854

6. 3R  3 Hydroxyacyl CoANADP oxidoreductase (RHACOAR100), EC 1.1.1.36
   3-Oxodecanoyl-CoA + H+ + Nicotinamide adenine dinucleotide phosphate - reduced <-> (R)-Hydroxydecanoyl-CoA + Nicotinamide adenine dinucleotide phosphate  (cytosol)
   Genes: KJDHPH_02055

7. R 3 Hydroxyacid Acyl CoA Synthetase  C101 (ACSPHAC101)
   3 Hydroxy 4Z decenic acid + ATP + Coenzyme A -> 3 Hydroxy 4Z decenoyl CoA + AMP + Diphosphate  (cytosol)
   Genes: KJDHPH_00251 or KJDHPH_03500 or KJDHPH_04843

8. 3 hydroxyacyl Coa dehydratase   R  3 hydroxy  4Z  decenyl CoA (RECOAH26)
   3 Hydroxy 4Z decenoyl CoA <-> 2 trans 4 cis decadienoyl CoA + H2O  (cytosol)
   Genes: KJDHPH_04854

9. 3R  3 Hydroxyacyl CoANADP oxidoreductase (RHACOAR101)
   3 oxo 4Z decenoyl CoA + H+ + Nicotinamide adenine dinucleotide phosphate - reduced <-> 3 Hydroxy 4Z decenoyl CoA + Nicotinamide adenine dinucleotide phosphate  (cytosol)
   Genes: KJDHPH_02055

10. R 3 Hydroxyacid Acyl CoA Synthetase  C120 (ACSPHAC120)
   3 Hydroxydodecanoic acid + ATP + Coenzyme A -> (R)-3-Hydroxydodecanoyl-CoA + AMP + Diphosphate  (cytosol)
   Genes: KJDHPH_00251 or KJDHPH_03500 or KJDHPH_04843

11. 3 hydroxyacyl Coa dehydratase   3R  3 hydroxydodecanoyl CoA (RECOAH5)
   (R)-3-Hydroxydodecanoyl-CoA <-> Trans-Dodec-2-enoyl-CoA + H2O  (cytosol)
   Genes: KJDHPH_04854

12. R  Hydroxyacyl CoANADP oxidoreductase (RHACOAR120)
   3-Oxododecanoyl-CoA + H+ + Nicotinamide adenine dinucleotide phosphate - reduced <-> (R)-3-Hydroxydodecanoyl-CoA + Nicotinamide adenine dinucleotide phosphate  (cytosol)
   Genes: KJDHPH_02055

13. R 3 Hydroxyacid Acyl CoA Synthetase  C121 (ACSPHAC121)
   3 Hydroxydodecanoic 5 en acid + ATP + Coenzyme A -> (R)-Hydroxydodecanoyl-5-en-CoA + AMP + Diphosphate  (cytosol)
   Genes: KJDHPH_00251 or KJDHPH_03500 or KJDHPH_04843

14. 3 hydroxyacyl Coa dehydratase   3R  3 hydroxy  5Z  dodedecenyl CoA (RECOAH22)
   (R)-Hydroxydodecanoyl-5-en-CoA <-> Trans cis dodedeca 2 5 dienoyl CoA + H2O  (cytosol)
   Genes: KJDHPH_04854

15. R  Hydroxyacyl CoANADP oxidoreductase (RHACOAR121d5)
   3 oxo 5Z dodedecenyl CoA + H+ + Nicotinamide adenine dinucleotide phosphate - reduced <-> (R)-Hydroxydodecanoyl-5-en-CoA + Nicotinamide adenine dinucleotide phosphate  (cytosol)
   Genes: KJDHPH_02055

16. R 3 Hydroxyacid Acyl CoA Synthetase  C121d6 (ACSPHAC121d6)
   3 Hydroxydodecanoic 6 en acid + ATP + Coenzyme A -> 3 hydroxy 6Z dodedecenyl CoA + AMP + Diphosphate  (cytosol)
   Genes: KJDHPH_00251 or KJDHPH_03500 or KJDHPH_04843

17. 3 hydroxyacyl Coa dehydratase   R  3 hydroxy  6Z  dodedecenyl CoA (RECOAH25)
   3 hydroxy 6Z dodedecenyl CoA <-> Trans cis dodedec 2 6 dienoyl CoA + H2O  (cytosol)
   Genes: KJDHPH_04854

18. R  Hydroxyacyl CoANADP oxidoreductase (RHACOAR121d6)
   3 oxo 6Z dodedecenyl CoA + H+ + Nicotinamide adenine dinucleotide phosphate - reduced <-> 3 hydroxy 6Z dodedecenyl CoA + Nicotinamide adenine dinucleotide phosphate  (cytosol)
   Genes: KJDHPH_02055

19. R 3 Hydroxyacid Acyl CoA Synthetase  C140 (ACSPHAC140)
   3 Hydroxytetradecanoic acid + ATP + Coenzyme A -> (R)-3-hydroxytetradecanoyl-coa + AMP + Diphosphate  (cytosol)
   Genes: KJDHPH_00251 or KJDHPH_03500 or KJDHPH_04843

20. R 3 Hydroxyacid Acyl CoA Synthetase  C141 (ACSPHAC141)
   3 hydroxy cis myristol 7 en + ATP + Coenzyme A -> (R)-3-hydroxy-cis-myristol-7-eoyl-CoA + AMP + Diphosphate  (cytosol)
   Genes: KJDHPH_00251 or KJDHPH_03500 or KJDHPH_04843

21. 3 hydroxyacyl Coa dehydratase   3R  3 hydroxy  7Z  tetradecenyl CoA (RECOAH21)
   (R)-3-hydroxy-cis-myristol-7-eoyl-CoA <-> H2O + Trans cis tetradeca 2 7 dienoyl CoA  (cytosol)
   Genes: KJDHPH_04854

22. R  Hydroxyacyl CoANADP oxidoreductase (RHACOAR141d7)
   3 oxo 7Z tetradecenyl CoA + H+ + Nicotinamide adenine dinucleotide phosphate - reduced <-> (R)-3-hydroxy-cis-myristol-7-eoyl-CoA + Nicotinamide adenine dinucleotide phosphate  (cytosol)
   Genes: KJDHPH_02055

23. R 3 Hydroxyacid Acyl CoA Synthetase  C141 (ACSPHAC141d5)
   3 hydroxy 5Z tetradecenic acid + ATP + Coenzyme A -> 3 hydroxy 5Z tetradecenyl CoA + AMP + Diphosphate  (cytosol)
   Genes: KJDHPH_00251 or KJDHPH_03500 or KJDHPH_04843

24. 3 hydroxyacyl Coa dehydratase   3R  3 hydroxy  5Z  tetradecenyl CoA (RECOAH23)
   3 hydroxy 5Z tetradecenyl CoA <-> H2O + Trans cis tetradeca 2 5 dienoyl CoA  (cytosol)
   Genes: KJDHPH_04854

25. R  Hydroxyacyl CoANADP oxidoreductase (RHACOAR141d5)
   3 oxo 5Z tetradecenyl CoA + H+ + Nicotinamide adenine dinucleotide phosphate - reduced <-> 3 hydroxy 5Z tetradecenyl CoA + Nicotinamide adenine dinucleotide phosphate  (cytosol)
   Genes: KJDHPH_02055

26. R 3 Hydroxyacid Acyl CoA Synthetase  C142 (ACSPHAC142)
   3 hydroxy 5Z 8Z tetradecedienic acid + ATP + Coenzyme A -> 3 hydroxy 5Z 8Z tetradecedienyl CoA + AMP + Diphosphate  (cytosol)
   Genes: KJDHPH_00251 or KJDHPH_03500 or KJDHPH_04843

27. 3 hydroxyacyl Coa dehydratase   3R  3 hydroxy 5Z 8Z  tetradecedienyl CoA (RECOAH24)
   3 hydroxy 5Z 8Z tetradecedienyl CoA <-> H2O + Trans cis cis tetradec 2 5 8 trienoyl CoA  (cytosol)
   Genes: KJDHPH_04854

28. R  Hydroxyacyl CoANADP oxidoreductase (RHACOAR142)
   3 oxo 5Z 8Z tetradec dienyl CoA + H+ + Nicotinamide adenine dinucleotide phosphate - reduced <-> 3 hydroxy 5Z 8Z tetradecedienyl CoA + Nicotinamide adenine dinucleotide phosphate  (cytosol)
   Genes: KJDHPH_02055

29. R 3 Hydroxyacid Acyl CoA Synthetase  C160 (ACSPHAC160)
   3 Hydroxyhexadecanoic acid + ATP + Coenzyme A -> 3 Hydroxyhexadecanoyl CoA + AMP + Diphosphate  (cytosol)
   Genes: KJDHPH_00251 or KJDHPH_03500 or KJDHPH_04843

30. 3 hydroxyacyl Coa dehydratase   3R  3 hydroxyhexadecanoyl CoA (RECOAH7)
   3 Hydroxyhexadecanoyl CoA <-> H2O + Trans-Hexadec-2-enoyl-CoA  (cytosol)
   Genes: KJDHPH_04854

31. R 3 Hydroxyacid Acyl CoA Synthetase  C40 (ACSPHAC40)
   ATP + (R)-3-Hydroxybutanoate + Coenzyme A -> (R)-3-Hydroxybutyryl-CoA + AMP + Diphosphate  (cytosol)
   Genes: KJDHPH_00251 or KJDHPH_03500 or KJDHPH_04843

32. R 3 Hydroxyacid Acyl CoA Synthetase  C50 (ACSPHAC50)
   3 Hydroxypentanoic acid + ATP + Coenzyme A -> 3 Hydroxpypentoyl CoA + AMP + Diphosphate  (cytosol)
   Genes: KJDHPH_00251 or KJDHPH_03500 or KJDHPH_04843

33. 3 hydroxyacyl Coa dehydratase   3R  3 hydroxypentanoyl CoA (RECOAH8)
   3 Hydroxpypentoyl CoA <-> H2O + Pent-2-enoyl-CoA  (cytosol)
   Genes: KJDHPH_04854

34. R 3 Hydroxyacid Acyl CoA Synthetase  C60 (ACSPHAC60)
   3 hydroxyhexanoic acid + ATP + Coenzyme A -> (R)-Hydroxyhexanoyl-CoA + AMP + Diphosphate  (cytosol)
   Genes: KJDHPH_00251 or KJDHPH_03500 or KJDHPH_04843

35. 3 hydroxyacyl Coa dehydratase   3R  3 hydroxyhexanoyl CoA (RECOAH2)
   (R)-Hydroxyhexanoyl-CoA <-> H2O + Trans-Hex-2-enoyl-CoA  (cytosol)
   Genes: KJDHPH_04854

36. 3R  3 Hydroxyacyl CoANADP oxidoreductase (RHACOAR60), EC 1.1.1.36
   3-Oxohexanoyl-CoA + H+ + Nicotinamide adenine dinucleotide phosphate - reduced <-> (R)-Hydroxyhexanoyl-CoA + Nicotinamide adenine dinucleotide phosphate  (cytosol)
   Genes: KJDHPH_02055

37. R 3 Hydroxyacid Acyl CoA Synthetase  C70 (ACSPHAC70)
   3 hydroxyheptanoic acid + ATP + Coenzyme A -> 3 Hydroxyheptanoyl CoA + AMP + Diphosphate  (cytosol)
   Genes: KJDHPH_00251 or KJDHPH_03500 or KJDHPH_04843

38. 3 hydroxyacyl Coa dehydratase   3R  3 hydroxyheptanoyl CoA (RECOAH9)
   3 Hydroxyheptanoyl CoA <-> H2O + Hep 2 enoyl CoA  (cytosol)
   Genes: KJDHPH_04854

39. 3R  3 Hydroxyacyl CoANADP oxidoreductase (RHACOAR70)
   3 oxoheptanoyl CoA + H+ + Nicotinamide adenine dinucleotide phosphate - reduced <-> 3 Hydroxyheptanoyl CoA + Nicotinamide adenine dinucleotide phosphate  (cytosol)
   Genes: KJDHPH_02055

40. R 3 Hydroxyacid Acyl CoA Synthetase  C80 (ACSPHAC80)
   3 hydroxyoctanoic acid + ATP + Coenzyme A -> (R)-Hydroxyoctanoyl-CoA + AMP + Diphosphate  (cytosol)
   Genes: KJDHPH_00251 or KJDHPH_03500 or KJDHPH_04843

41. 3 hydroxyacyl Coa dehydratase   3R  3 hydroxyoctanoyl CoA (RECOAH3)
   (R)-Hydroxyoctanoyl-CoA <-> H2O + Trans-Oct-2-enoyl-CoA  (cytosol)
   Genes: KJDHPH_04854

42. 3R  3 Hydroxyacyl CoANADP oxidoreductase (RHACOAR80), EC 1.1.1.36
   3-Oxooctanoyl-CoA + H+ + Nicotinamide adenine dinucleotide phosphate - reduced <-> (R)-Hydroxyoctanoyl-CoA + Nicotinamide adenine dinucleotide phosphate  (cytosol)
   Genes: KJDHPH_02055

43. R 3 Hydroxyacid Acyl CoA Synthetase  C90 (ACSPHAC90)
   3 hydroxynonanoic acid + ATP + Coenzyme A -> 3 Hydroxynonanoyl CoA + AMP + Diphosphate  (cytosol)
   Genes: KJDHPH_00251 or KJDHPH_03500 or KJDHPH_04843

44. 3 hydroxyacyl Coa dehydratase   3R  3 hydroxynonanoyl CoA (RECOAH10)
   3 Hydroxynonanoyl CoA <-> H2O + Nona 2 enoyl CoA  (cytosol)
   Genes: KJDHPH_04854

45. 3R  3 Hydroxyacyl CoANADP oxidoreductase (RHACOAR90)
   3 Oxononanoyl CoA + H+ + Nicotinamide adenine dinucleotide phosphate - reduced <-> 3 Hydroxynonanoyl CoA + Nicotinamide adenine dinucleotide phosphate  (cytosol)
   Genes: KJDHPH_02055

46. R 3 Hydroxyacid Acyl CoA Synthetase  Phenyl C40 (ACSPHACP40)
   3 Hydroxyphenylbutanoic acid + ATP + Coenzyme A -> 3 Hydroxyphenylbutanoyl CoA + AMP + Diphosphate  (cytosol)
   Genes: KJDHPH_00251 or KJDHPH_03500

47. 3 hydroxyacyl Coa dehydratase   3R  3 hydroxyphenylbutanoyl CoA (RECOAH17)
   3 Hydroxyphenylbutanoyl CoA <-> H2O + 4 Phenyl but 2 enoyl CoA  (cytosol)
   Genes: KJDHPH_04854

48. R  Hydroxyacyl CoANADP oxidoreductase (RHACOARP40)
   3 Oxophenylbutanoyl CoA + H+ + Nicotinamide adenine dinucleotide phosphate - reduced <-> 3 Hydroxyphenylbutanoyl CoA + Nicotinamide adenine dinucleotide phosphate  (cytosol)
   Genes: KJDHPH_02055

49. R 3 Hydroxyacid Acyl CoA Synthetase  Acetylthio C60 (ACSPHACT60)
   3 Hydroxy 6acetylthiohexanoic acid + ATP + Coenzyme A -> 3 Hydroxy 6 acetylthiohexanoyl CoA + AMP + Diphosphate  (cytosol)
   Genes: KJDHPH_00251 or KJDHPH_03500

50. 3 hydroxyacyl Coa dehydratase   3R  3 hydroxy 6 acetylthiohexanoyl CoA (RECOAH19)
   3 Hydroxy 6 acetylthiohexanoyl CoA <-> 6 acetylthiohex 2 enoyl CoA + H2O  (cytosol)
   Genes: KJDHPH_04854

51. R  Hydroxyacyl CoANADP oxidoreductase (RHACOART60)
   3 Oxo 6 acetylthiohexanoyl CoA + H+ + Nicotinamide adenine dinucleotide phosphate - reduced <-> 3 Hydroxy 6 acetylthiohexanoyl CoA + Nicotinamide adenine dinucleotide phosphate  (cytosol)
   Genes: KJDHPH_02055

52. 3 Hydroxy 4 Acetylthiobutanoyl CoA Hydrolase (HATBH)
   3 Hydroxy 4 acetylthiobutanyl CoA + H2O -> 3 Hydroxy 4 acetylthiobutanoic acid + Coenzyme A + H+  (cytosol)

53. R  Hydroxyacyl CoANADP oxidoreductase (RHACOARP100)
   3 Oxophenyldecanoyl CoA + H+ + Nicotinamide adenine dinucleotide phosphate - reduced <-> 3 Hydroxyphenyldecanoyl CoA + Nicotinamide adenine dinucleotide phosphate  (cytosol)
   Genes: KJDHPH_02055

54. 3 hydroxyacyl Coa dehydratase   3R  3 hydroxyphenyldecanoyl CoA (RECOAH11)
   3 Hydroxyphenyldecanoyl CoA <-> H2O + Phenyl deca 2 enoyl CoA  (cytosol)
   Genes: KJDHPH_04854

55. R hydroxy phenyl acyl CoA thioesterase  Phenyl C100 (RHACOAEP100)
   3 Hydroxyphenyldecanoyl CoA + H2O -> 3 Hydroxy 10 phenyldecanoic acid + Coenzyme A + H+  (cytosol)

56. R 3 Hydroxyacid Acyl CoA Synthetase  Phenyl C100 (ACSPHACP100)
   3 Hydroxy 10 phenyldecanoic acid + ATP + Coenzyme A -> 3 Hydroxyphenyldecanoyl CoA + AMP + Diphosphate  (cytosol)
   Genes: KJDHPH_00251 or KJDHPH_03500

57. R  Hydroxyacyl CoANADP oxidoreductase (RHACOARP50)
   3 Oxophenylpentanoyl CoA + H+ + Nicotinamide adenine dinucleotide phosphate - reduced <-> 3 Hydroxyphenylpentanoyl CoA + Nicotinamide adenine dinucleotide phosphate  (cytosol)
   Genes: KJDHPH_02055

58. 3 hydroxyacyl Coa dehydratase   3R  3 hydroxyphenylpentanoyl CoA (RECOAH16)
   3 Hydroxyphenylpentanoyl CoA <-> H2O + Phenyl pent 2 enoyl CoA  (cytosol)
   Genes: KJDHPH_04854

59. R hydroxy phenyl acyl CoA thioesterase  Phenyl C50 (RHACOAEP50)
   3 Hydroxyphenylpentanoyl CoA + H2O -> 3 Hydroxy 5 phenylpentanoic acic + Coenzyme A + H+  (cytosol)

60. R 3 Hydroxyacid Acyl CoA Synthetase  Phenyl C50 (ACSPHACP50)
   3 Hydroxy 5 phenylpentanoic acic + ATP + Coenzyme A -> 3 Hydroxyphenylpentanoyl CoA + AMP + Diphosphate  (cytosol)
   Genes: KJDHPH_00251 or KJDHPH_03500

61. R  Hydroxyacyl CoANADP oxidoreductase (RHACOARP60)
   3 Oxophenylhexanoyl CoA + H+ + Nicotinamide adenine dinucleotide phosphate - reduced <-> 3 Hydroxyphenylhexanoyl CoA + Nicotinamide adenine dinucleotide phosphate  (cytosol)
   Genes: KJDHPH_02055

62. 3 hydroxyacyl Coa dehydratase   3R  3 hydroxyphenylhexanoyl CoA (RECOAH15)
   3 Hydroxyphenylhexanoyl CoA <-> H2O + Phenyl hexa 2 enoyl CoA  (cytosol)
   Genes: KJDHPH_04854

63. R hydroxy phenyl acyl CoA thioesterase  Phenyl C60 (RHACOAEP60)
   3 Hydroxyphenylhexanoyl CoA + H2O -> 3 Hydroxy 6 phenylhexanoic acid + Coenzyme A + H+  (cytosol)

64. R 3 Hydroxyacid Acyl CoA Synthetase  Phenyl C60 (ACSPHACP60)
   3 Hydroxy 6 phenylhexanoic acid + ATP + Coenzyme A -> 3 Hydroxyphenylhexanoyl CoA + AMP + Diphosphate  (cytosol)
   Genes: KJDHPH_00251 or KJDHPH_03500

65. R  Hydroxyacyl CoANADP oxidoreductase (RHACOARP70)
   3 Oxophenylheptanoyl CoA + H+ + Nicotinamide adenine dinucleotide phosphate - reduced <-> 3 Hydroxyphenylheptanoyl CoA + Nicotinamide adenine dinucleotide phosphate  (cytosol)
   Genes: KJDHPH_02055

66. 3 hydroxyacyl Coa dehydratase   3R  3 hydroxyphenylheptanoyl CoA (RECOAH14)
   3 Hydroxyphenylheptanoyl CoA <-> H2O + Phenyl hepta 2 enoyl CoA  (cytosol)
   Genes: KJDHPH_04854

67. R hydroxy phenyl acyl CoA thioesterase  Phenyl C70 (RHACOAEP70)
   3 Hydroxyphenylheptanoyl CoA + H2O -> 3 Hydroxy 7 phenylheptanoic acid + Coenzyme A + H+  (cytosol)

68. R 3 Hydroxyacid Acyl CoA Synthetase  Phenyl C70 (ACSPHACP70)
   3 Hydroxy 7 phenylheptanoic acid + ATP + Coenzyme A -> 3 Hydroxyphenylheptanoyl CoA + AMP + Diphosphate  (cytosol)
   Genes: KJDHPH_00251 or KJDHPH_03500

69. R  Hydroxyacyl CoANADP oxidoreductase (RHACOARP80)
   3 Oxophenyloctanoyl CoA + H+ + Nicotinamide adenine dinucleotide phosphate - reduced <-> 3 Hydroxyphenyloctanoyl CoA + Nicotinamide adenine dinucleotide phosphate  (cytosol)
   Genes: KJDHPH_02055

70. 3 hydroxyacyl Coa dehydratase   3R  3 hydroxyphenyloctanoyl CoA (RECOAH13)
   3 Hydroxyphenyloctanoyl CoA <-> H2O + Phenyl octa 2 enoyl CoA  (cytosol)
   Genes: KJDHPH_04854

71. R hydroxy phenyl acyl CoA thioesterase  Phenyl C80 (RHACOAEP80)
   3 Hydroxyphenyloctanoyl CoA + H2O -> 3 Hydroxy 8 phenyloctanoic acid + Coenzyme A + H+  (cytosol)

72. R 3 Hydroxyacid Acyl CoA Synthetase  Phenyl C80 (ACSPHACP80)
   3 Hydroxy 8 phenyloctanoic acid + ATP + Coenzyme A -> 3 Hydroxyphenyloctanoyl CoA + AMP + Diphosphate  (cytosol)
   Genes: KJDHPH_00251 or KJDHPH_03500

73. R  Hydroxyacyl CoANADP oxidoreductase (RHACOARP90)
   3 Oxophenylnonanoyl CoA + H+ + Nicotinamide adenine dinucleotide phosphate - reduced <-> 3 Hydroxyphenylnonanoyl CoA + Nicotinamide adenine dinucleotide phosphate  (cytosol)
   Genes: KJDHPH_02055

74. 3 hydroxyacyl Coa dehydratase   3R  3 hydroxyphenylnonanoyl CoA (RECOAH12)
   3 Hydroxyphenylnonanoyl CoA <-> H2O + Phenyl nona 2 enoyl CoA  (cytosol)
   Genes: KJDHPH_04854

75. R hydroxy phenyl acyl CoA thioesterase  Phenyl C90 (RHACOAEP90)
   3 Hydroxyphenylnonanoyl CoA + H2O -> 3 Hydroxy 9 phenylnonanoic acid + Coenzyme A + H+  (cytosol)

76. R 3 Hydroxyacid Acyl CoA Synthetase  Phenyl C90 (ACSPHACP90)
   3 Hydroxy 9 phenylnonanoic acid + ATP + Coenzyme A -> 3 Hydroxyphenylnonanoyl CoA + AMP + Diphosphate  (cytosol)
   Genes: KJDHPH_00251 or KJDHPH_03500

77. R 3 Hydroxyacid Acyl CoA Synthetase  Acetylthio C40 (ACSPHACT40)
   3 Hydroxy 4 acetylthiobutanoic acid + ATP + Coenzyme A -> 3 Hydroxy 4 acetylthiobutanyl CoA + AMP + Diphosphate  (cytosol)
   Genes: KJDHPH_00251 or KJDHPH_03500

78. 3 hydroxyacyl Coa dehydratase   3R  3 hydroxy 4 acetylthiobutanoyl CoA (RECOAH20)
   3 Hydroxy 4 acetylthiobutanyl CoA <-> 4 acetylthiobut 2 enoyl CoA + H2O  (cytosol)
   Genes: KJDHPH_04854

79. R hydroxy acetylthio acyl CoA thioesterase  Acetylthio C40 (RHACOAET40)
   3 Hydroxy 4 acetylthiobutanyl CoA + H2O -> 3 Hydroxy 4 acetylthiobutanoic acid + Coenzyme A + H+  (cytosol)

Genes: KJDHPH_00251, KJDHPH_03500, KJDHPH_04843, KJDHPH_04854, KJDHPH_02055